# Non-homologous end-joining - Microbacterium sp. A8/3-1
KEGG pathway mian03450
Organism: Microbacterium sp. A8/3-1 (Prokaryotes > Bacteria > Actinomycetota > Microbacterium)
Genes are placed on KEGG's reference pathway by orthology. The organism may not use every step.
Only part of this genome's gene assignments is listed here.
Class: Genetic Information Processing > Replication and repair

Genes
  ligD (ABS642_00635): bifunctional non-homologous end joining protein LigD [K01971; EC 6.5.1.1]
  ligD (ABS642_08315): bifunctional non-homologous end joining protein LigD [K01971; EC 6.5.1.1]
